blankName (saracardoso/Metabolic_Models): Vitamin E metabolism
Organism: Homo sapiens
45 reactions and 55 genes.

1. MAR06426, EC 1.14.13.30
   alpha-tocotrienol + H+ + NADPH + O2 -> 13-hydroxy-alpha-tocotrienol + H2O + NADP+  (cytosol)
   Genes: CYP4F11 or CYP4F22 or CYP4F2 or CYP4F8 or CYP4F3
   Evidence: PMID 11997390, 10191290, 12368403, 11997390, 10191290, 12368403
   MetaNetX MNXR103914

2. MAR06428, EC 1.14.13.30
   13-hydroxy-alpha-tocotrienol + H+ + 2 NADPH + 2 O2 -> 13-carboxy-alpha-tocotrienol + 3 H2O + 2 NADP+  (cytosol)
   Genes: CYP4F11 or CYP4F22 or CYP4F2 or CYP4F8 or CYP4F3
   Evidence: PMID 10191290, 11997390, 12368403, 11997390, 12368403, 10191290
   MetaNetX MNXR103886

3. MAR06427, EC 1.14.13.30
   alpha-tocotrienol + H+ + NADPH + O2 -> 13-hydroxy-alpha-tocotrienol + H2O + NADP+  (endoplasmic reticulum)
   Genes: CYP4F11 or CYP4F22 or CYP4F2 or CYP4F8 or CYP4F3
   Evidence: PMID 11997390, 10191290, 12368403, 11997390, 10191290, 12368403
   MetaNetX MNXR103914 Closed in the default model.

4. MAR06429, EC 1.14.13.30
   13-hydroxy-alpha-tocotrienol + H+ + 2 NADPH + 2 O2 -> 13-carboxy-alpha-tocotrienol + 3 H2O + 2 NADP+  (endoplasmic reticulum)
   Genes: CYP4F11 or CYP4F22 or CYP4F2 or CYP4F8 or CYP4F3
   Evidence: PMID 10191290, 11997390, 12368403, 11997390, 12368403, 10191290
   MetaNetX MNXR103886 Closed in the default model.

5. MAR06432, EC 1.1.1.35, 1.3.3.6, 2.3.1.154, 2.3.1.16, 3.1.2.2, 4.2.1.17, 5.1.99.4, 6.2.1.-
   13-carboxy-alpha-tocotrienol + ATP + CoA + 2 H2O + NAD+ -> 11-carboxy-alpha-tocotrienol + AMP + 2 H+ + NADH + PPi + propanoyl-CoA  (mitochondria)
   Genes: ACAA1 or HSD17B10 or HADHA or ACOX3 or ACOT7 or ACOT8 or ACOT2 or ECHS1 or SLC27A1 or HSD17B4 or BAAT or HADHB or HADH or SLC27A2 or SLC27A3 or AASDH or ACOX1 or ACSF2 or SLC27A4 or ACAA2 or ACSF3 or ACOT4 or ACOT1 or AMACR

6. MAR06433, EC 1.1.1.35, 1.3.1.34, 1.3.3.6, 2.3.1.16, 3.1.2.2, 3.1.2.27, 4.2.1.17, 5.1.99.4, 5.3.3.8, 6.2.1.-
   11-carboxy-alpha-tocotrienol + ATP + CoA + 2 H2O + NAD+ + O2 -> 9-carboxy-alpha-tocotrienol + acetyl-CoA + AMP + 2 H+ + H2O2 + NADH + PPi  (mitochondria)
   Genes: ACAA1 or HSD17B10 or HADHA or ACOX3 or ACOT7 or ACOT8 or DECR1 or ACOT2 or ECHS1 or SLC27A1 or HSD17B4 or BAAT or HADHB or HADH or SLC27A2 or SLC27A3 or AASDH or ACOX1 or ACSF2 or SLC27A4 or ACAA2 or ECI1 or ACSF3 or ACOT4 or ACOT1 or ECI2 or AMACR or DECR2

7. MAR06434
   9-carboxy-alpha-tocotrienol + ATP + CoA + 2 H2O + NAD+ -> 7-carboxy-alpha-tocotrienol + AMP + 2 H+ + NADH + PPi + propanoyl-CoA  (mitochondria)

8. MAR06435, EC 1.1.1.35, 1.3.1.34, 1.3.3.6, 2.3.1.16, 3.1.2.2, 3.1.2.27, 4.2.1.17, 5.1.99.4, 5.3.3.8, 6.2.1.-
   7-carboxy-alpha-tocotrienol + ATP + CoA + 2 H2O + O2 -> 5-carboxy-alpha-chromanol + acetyl-CoA + AMP + H+ + H2O2 + PPi  (mitochondria)
   Genes: ACAA1 or HSD17B10 or HADHA or ACOX3 or ACOT7 or ACOT8 or DECR1 or ACOT2 or ECHS1 or SLC27A1 or HSD17B4 or BAAT or HADHB or HADH or SLC27A2 or SLC27A3 or AASDH or ACOX1 or ACSF2 or SLC27A4 or ACAA2 or ECI1 or ACSF3 or ACOT4 or ACOT1 or ECI2 or AMACR or DECR2

9. MAR06436, EC 1.1.1.35, 1.3.3.6, 2.3.1.154, 2.3.1.16, 3.1.2.2, 4.2.1.17, 5.1.99.4, 6.2.1.-
   5-carboxy-alpha-chromanol + ATP + CoA + 2 H2O + NAD+ + O2 -> 3-carboxy-alpha-chromanol + AMP + 2 H+ + H2O2 + NADH + PPi + propanoyl-CoA  (mitochondria)
   Genes: ACAA1 or HSD17B10 or HADHA or ACOX3 or ACOT7 or ACOT8 or ACOT2 or ECHS1 or SLC27A1 or HSD17B4 or BAAT or HADHB or HADH or SLC27A2 or SLC27A3 or AASDH or ACOX1 or ACSF2 or SLC27A4 or ACAA2 or ACSF3 or ACOT4 or ACOT1 or AMACR

10. MAR06441, EC 1.14.13.30
   gamma-tocotrienol + H+ + NADPH + O2 -> 13-hydroxy-gamma-tocotrienol + H2O + NADP+  (cytosol)
   Genes: CYP4F11 or CYP4F22 or CYP4F2 or CYP4F8 or CYP4F3
   Evidence: PMID 11997390, 10191290, 12368403, 11997390, 10191290, 12368403

11. MAR06443, EC 1.14.13.30
   13-hydroxy-gamma-tocotrienol + H+ + 2 NADPH + 2 O2 -> 13-carboxy-gamma-tocotrienol + 3 H2O + 2 NADP+  (cytosol)
   Genes: CYP4F11 or CYP4F22 or CYP4F2 or CYP4F8 or CYP4F3
   Evidence: PMID 11997390, 10191290, 12368403, 11997390, 10191290, 12368403
   MetaNetX MNXR103906

12. MAR06442, EC 1.14.13.30
   gamma-tocotrienol + H+ + NADPH + O2 -> 13-hydroxy-gamma-tocotrienol + H2O + NADP+  (endoplasmic reticulum)
   Genes: CYP4F11 or CYP4F22 or CYP4F2 or CYP4F8 or CYP4F3
   Evidence: PMID 11997390, 10191290, 12368403, 11997390, 10191290, 12368403 Closed in the default model.

13. MAR06444, EC 1.14.13.30
   13-hydroxy-gamma-tocotrienol + H+ + 2 NADPH + 2 O2 -> 13-carboxy-gamma-tocotrienol + 3 H2O + 2 NADP+  (endoplasmic reticulum)
   Genes: CYP4F11 or CYP4F22 or CYP4F2 or CYP4F8 or CYP4F3
   Evidence: PMID 11997390, 10191290, 12368403, 11997390, 10191290, 12368403
   MetaNetX MNXR103906 Closed in the default model.

14. MAR06447
   13-carboxy-gamma-tocotrienol + ATP + CoA + 2 H2O + NAD+ -> 11-carboxy-gamma-tocotrienol + AMP + 2 H+ + NADH + PPi + propanoyl-CoA  (mitochondria)

15. MAR06448, EC 1.1.1.35, 1.3.1.34, 1.3.3.6, 2.3.1.16, 3.1.2.2, 3.1.2.27, 4.2.1.17, 5.1.99.4, 5.3.3.8, 6.2.1.-
   11-carboxy-gamma-tocotrienol + ATP + CoA + 2 H2O + NAD+ + O2 -> 9-carboxy-gamma-tocotrienol + acetyl-CoA + AMP + 2 H+ + H2O2 + NADH + PPi  (mitochondria)
   Genes: ACAA1 or HSD17B10 or HADHA or ACOX3 or ACOT7 or ACOT8 or DECR1 or ACOT2 or ECHS1 or SLC27A1 or HSD17B4 or BAAT or HADHB or HADH or SLC27A2 or SLC27A3 or AASDH or ACOX1 or ACSF2 or SLC27A4 or ACAA2 or ECI1 or ACSF3 or ACOT4 or ACOT1 or ECI2 or AMACR or DECR2

16. MAR06450, EC 1.1.1.35, 1.3.3.6, 2.3.1.154, 2.3.1.16, 3.1.2.2, 4.2.1.17, 5.1.99.4, 6.2.1.-
   9-carboxy-gamma-tocotrienol + ATP + CoA + 2 H2O + NAD+ -> 7-carboxy-gamma-tocotrienol + AMP + 2 H+ + NADH + PPi + propanoyl-CoA  (mitochondria)
   Genes: ACAA1 or HSD17B10 or HADHA or ACOX3 or ACOT7 or ACOT8 or ACOT2 or ECHS1 or SLC27A1 or HSD17B4 or BAAT or HADHB or HADH or SLC27A2 or SLC27A3 or AASDH or ACOX1 or ACSF2 or SLC27A4 or ACAA2 or ACSF3 or ACOT4 or ACOT1 or AMACR

17. MAR06451, EC 1.1.1.35, 1.3.1.34, 1.3.3.6, 2.3.1.16, 3.1.2.2, 3.1.2.27, 4.2.1.17, 5.1.99.4, 5.3.3.8, 6.2.1.-
   7-carboxy-gamma-tocotrienol + ATP + CoA + 2 H2O + O2 -> 5-carboxy-gamma-chromanol + acetyl-CoA + AMP + H+ + H2O2 + PPi  (mitochondria)
   Genes: ACAA1 or HSD17B10 or HADHA or ACOX3 or ACOT7 or ACOT8 or DECR1 or ACOT2 or ECHS1 or SLC27A1 or HSD17B4 or BAAT or HADHB or HADH or SLC27A2 or SLC27A3 or AASDH or ACOX1 or ACSF2 or SLC27A4 or ACAA2 or ECI1 or ACSF3 or ACOT4 or ACOT1 or ECI2 or AMACR or DECR2

18. MAR06453, EC 1.1.1.35, 1.3.3.6, 2.3.1.154, 2.3.1.16, 3.1.2.2, 4.2.1.17, 5.1.99.4, 6.2.1.-
   5-carboxy-gamma-chromanol + ATP + CoA + 2 H2O + NAD+ + O2 -> AMP + gamma-carboxyethyl-hydroxychroman + 2 H+ + H2O2 + NADH + PPi + propanoyl-CoA  (mitochondria)
   Genes: ACAA1 or HSD17B10 or HADHA or ACOX3 or ACOT7 or ACOT8 or ACOT2 or ECHS1 or SLC27A1 or HSD17B4 or BAAT or HADHB or HADH or SLC27A2 or SLC27A3 or AASDH or ACOX1 or ACSF2 or SLC27A4 or ACAA2 or ACSF3 or ACOT4 or ACOT1 or AMACR

19. MAR06459
   5-nitro-gamma-tocopherol <-> gamma-tocopheroxyl-radical + nitrite  (cytosol)
   Evidence: PMID 11890747, 9789014
   MetaNetX MNXR103719

20. MAR06456
   gamma-tocopheroxyl-radical + H+ <-> gamma-tocopherol  (cytosol)
   Evidence: PMID 9789014

21. MAR06460
   5-nitro-gamma-tocopherol + H2O <-> gamma-tocopherol + H+ + peroxynitrite  (cytosol)
   Evidence: PMID 11890747
   MetaNetX MNXR103760

22. MAR06464, EC 1.14.13.30
   gamma-tocopherol + H+ + NADPH + O2 -> 13-hydroxy-gamma-tocopherol + H2O + NADP+  (cytosol)
   Genes: CYP4F11 or CYP4F22 or CYP4F2 or CYP4F8 or CYP4F3
   Evidence: PMID 11997390
   Rhea 45113, 45112; MetaNetX MNXR103661

23. MAR06466, EC 1.14.13.30
   13-hydroxy-gamma-tocopherol + H+ + 2 NADPH + 2 O2 -> 13-carboxy-gamma-tocopherol + 3 H2O + 2 NADP+  (cytosol)
   Genes: CYP4F11 or CYP4F22 or CYP4F2 or CYP4F8 or CYP4F3
   Evidence: PMID 11997390
   MetaNetX MNXR103666

24. RE3636C (MAR04007), EC 1.3.3.6
   gamma-tocopheroxyl-radical + H2O -> 8alpha-hydroxy-gamma-tocopherone + H+  (cytosol)
   Evidence: PMID 10385606, 11722951, 9789014
   MetaNetX MNXR103991 Closed in the default model.

25. MAR06457
   8alpha-hydroxy-gamma-tocopherone -> gamma-tocopheroxyl-radical + hydroxide  (cytosol)
   Evidence: PMID 10385606, 9789014, 11722951
   MetaNetX MNXR103991 Closed in the default model.

26. MAR06465, EC 1.14.13.30
   gamma-tocopherol + H+ + NADPH + O2 -> 13-hydroxy-gamma-tocopherol + H2O + NADP+  (endoplasmic reticulum)
   Genes: CYP4F11 or CYP4F22 or CYP4F2 or CYP4F8 or CYP4F3
   Evidence: PMID 11997390
   Rhea 45113, 45112; MetaNetX MNXR103661 Closed in the default model.

27. MAR06467, EC 1.14.13.30
   13-hydroxy-gamma-tocopherol + H+ + 2 NADPH + 2 O2 -> 13-carboxy-gamma-tocopherol + 3 H2O + 2 NADP+  (endoplasmic reticulum)
   Genes: CYP4F11 or CYP4F22 or CYP4F2 or CYP4F8 or CYP4F3
   Evidence: PMID 11997390
   MetaNetX MNXR103666 Closed in the default model.

28. MAR06470
   13-carboxy-gamma-tocopherol + ATP + CoA + 2 H2O + NAD+ + O2 -> 11-carboxy-gamma-chromanol + AMP + 2 H+ + H2O2 + NADH + PPi + propanoyl-CoA  (mitochondria)

29. MAR06471, EC 1.1.1.35, 1.3.3.6, 2.3.1.154, 2.3.1.16, 3.1.2.2, 4.2.1.17, 5.1.99.4, 6.2.1.-
   11-carboxy-gamma-chromanol + ATP + CoA + 2 H2O + NAD+ + O2 -> 9-carboxy-gamma-chromanol + acetyl-CoA + AMP + 2 H+ + H2O2 + NADH + PPi  (mitochondria)
   Genes: ACAA1 or HSD17B10 or HADHA or ACOX3 or ACOT7 or ACOT8 or ACOT2 or ECHS1 or SLC27A1 or HSD17B4 or BAAT or HADHB or HADH or SLC27A2 or SLC27A3 or AASDH or ACOX1 or ACSF2 or SLC27A4 or ACAA2 or ACSF3 or ACOT4 or ACOT1 or AMACR

30. MAR06472, EC 1.1.1.35, 1.3.3.6, 2.3.1.154, 2.3.1.16, 3.1.2.2, 4.2.1.17, 5.1.99.4, 6.2.1.-
   9-carboxy-gamma-chromanol + ATP + CoA + 2 H2O + NAD+ + O2 -> 7-carboxy-gamma-chromanol + AMP + 2 H+ + H2O2 + NADH + PPi + propanoyl-CoA  (mitochondria)
   Genes: ACAA1 or HSD17B10 or HADHA or ACOX3 or ACOT7 or ACOT8 or ACOT2 or ECHS1 or SLC27A1 or HSD17B4 or BAAT or HADHB or HADH or SLC27A2 or SLC27A3 or AASDH or ACOX1 or ACSF2 or SLC27A4 or ACAA2 or ACSF3 or ACOT4 or ACOT1 or AMACR

31. MAR06473, EC 1.1.1.35, 1.3.3.6, 2.3.1.154, 2.3.1.16, 3.1.2.2, 4.2.1.17, 5.1.99.4, 6.2.1.-
   7-carboxy-gamma-chromanol + ATP + CoA + 2 H2O + NAD+ + O2 -> 5-carboxy-gamma-chromanol + acetyl-CoA + AMP + 2 H+ + H2O2 + NADH + PPi  (mitochondria)
   Genes: ACAA1 or HSD17B10 or HADHA or ACOX3 or ACOT7 or ACOT8 or ACOT2 or ECHS1 or SLC27A1 or HSD17B4 or BAAT or HADHB or HADH or SLC27A2 or SLC27A3 or AASDH or ACOX1 or ACSF2 or SLC27A4 or ACAA2 or ACSF3 or ACOT4 or ACOT1 or AMACR

32. MAR06476, EC 1.14.13.30
   alpha-tocopherol + H+ + NADPH + O2 -> 13-hydroxy-alpha-tocopherol + H2O + NADP+  (cytosol)
   Genes: CYP4F11 or CYP4F22 or CYP4F2 or CYP4F8 or CYP4F3
   Evidence: PMID 11997390
   MetaNetX MNXR103665

33. MAR06478, EC 1.14.13.30
   13-hydroxy-alpha-tocopherol + H+ + 2 NADPH + 2 O2 -> 13-carboxy-alpha-tocopherol + 3 H2O + 2 NADP+  (cytosol)
   Genes: CYP4F11 or CYP4F22 or CYP4F2 or CYP4F8 or CYP4F3
   Evidence: PMID 11997390
   MetaNetX MNXR103662

34. MAR06500
   alpha-tocopheryl hydroquinone [cytosol] + ubiquinone [mitochondria] -> alpha-tocopheryl quinone [cytosol] + ubiquinol [mitochondria]
   Evidence: PMID 9223282, 9223282
   MetaNetX MNXR103652 Closed in the default model.

35. MAR06477, EC 1.14.13.30
   alpha-tocopherol + H+ + NADPH + O2 -> 13-hydroxy-alpha-tocopherol + H2O + NADP+  (endoplasmic reticulum)
   Genes: CYP4F11 or CYP4F22 or CYP4F2 or CYP4F8 or CYP4F3
   Evidence: PMID 11997390
   MetaNetX MNXR103665 Closed in the default model.

36. MAR06479, EC 1.14.13.30
   13-hydroxy-alpha-tocopherol + H+ + 2 NADPH + 2 O2 -> 13-carboxy-alpha-tocopherol + 3 H2O + 2 NADP+  (endoplasmic reticulum)
   Genes: CYP4F11 or CYP4F22 or CYP4F2 or CYP4F8 or CYP4F3
   Evidence: PMID 11997390
   MetaNetX MNXR103662 Closed in the default model.

37. MAR06482
   13-carboxy-alpha-tocopherol + ATP + CoA + 2 H2O + NAD+ + O2 -> 11-carboxy-alpha-chromanol + AMP + 2 H+ + H2O2 + NADH + PPi + propanoyl-CoA  (mitochondria)

38. MAR06484, EC 1.1.1.35, 1.3.3.6, 2.3.1.154, 2.3.1.16, 3.1.2.2, 4.2.1.17, 5.1.99.4, 6.2.1.-
   11-carboxy-alpha-chromanol + ATP + CoA + 2 H2O + NAD+ + O2 -> 9-carboxy-alpha-chromanol + acetyl-CoA + AMP + 2 H+ + H2O2 + NADH + PPi  (mitochondria)
   Genes: ACAA1 or HSD17B10 or HADHA or ACOX3 or ACOT7 or ACOT8 or ACOT2 or ECHS1 or SLC27A1 or HSD17B4 or BAAT or HADHB or HADH or SLC27A2 or SLC27A3 or AASDH or ACOX1 or ACSF2 or SLC27A4 or ACAA2 or ACSF3 or ACOT4 or ACOT1 or AMACR

39. MAR06486, EC 1.1.1.35, 1.3.3.6, 2.3.1.154, 2.3.1.16, 3.1.2.2, 4.2.1.17, 5.1.99.4, 6.2.1.-
   9-carboxy-alpha-chromanol + ATP + CoA + 2 H2O + NAD+ + O2 -> 7-carboxy-alpha-chromanol + AMP + 2 H+ + H2O2 + NADH + PPi + propanoyl-CoA  (mitochondria)
   Genes: ACAA1 or HSD17B10 or HADHA or ACOX3 or ACOT7 or ACOT8 or ACOT2 or ECHS1 or SLC27A1 or HSD17B4 or BAAT or HADHB or HADH or SLC27A2 or SLC27A3 or AASDH or ACOX1 or ACSF2 or SLC27A4 or ACAA2 or ACSF3 or ACOT4 or ACOT1 or AMACR

40. MAR06488
   7-carboxy-alpha-chromanol + ATP + CoA + 2 H2O + NAD+ + O2 -> 5-carboxy-alpha-chromanol + acetyl-CoA + AMP + 2 H+ + H2O2 + NADH + PPi  (mitochondria)

41. RE2327C (MAR03047), EC 1.14.99.10
   alpha-tocopheryl hydroquinone + ubiquinone -> alpha-tocopheryl quinone + ubiquinol  (cytosol)
   Evidence: PMID 9223282
   MetaNetX MNXR103652 Closed in the default model.

42. MAR06490, EC 2.4.1.17
   gamma-carboxyethyl-hydroxychroman + UDP-glucuronate -> gamma-CEHC-glucuronide + UDP  (cytosol)
   Genes: UGT2B10 or UGT2A3 or UGT2B28 or UGT3A1 or UGT2B4 or UGT1A6 or UGT3A2 or UGT2B7 or UGT2A1 or UGT2B15 or UGT2B17 or UGT2B11 or UGT1A5 or UGT1A9 or UGT1A1 or UGT1A8 or UGT1A10 or UGT1A3 or UGT1A7 or UGT1A4
   Evidence: PMID 10191290 Closed in the default model.

43. MAR06492, EC 3.2.1.31
   gamma-CEHC-glucuronide + H2O <-> gamma-carboxyethyl-hydroxychroman + glucuronate + H+  (cytosol)
   Genes: KL or GUSB
   Evidence: PMID 10191290, 10191290

44. MAR06495, EC 2.4.1.17
   3-carboxy-alpha-chromanol + UDP-glucuronate -> alpha-CEHC-glucuronide + UDP  (cytosol)
   Genes: UGT2B10 or UGT2A3 or UGT2B28 or UGT3A1 or UGT2B4 or UGT1A6 or UGT3A2 or UGT2B7 or UGT2A1 or UGT2B15 or UGT2B17 or UGT2B11 or UGT1A5 or UGT1A9 or UGT1A1 or UGT1A8 or UGT1A10 or UGT1A3 or UGT1A7 or UGT1A4
   Evidence: PMID 10191290 Closed in the default model.

45. MAR06496, EC 3.2.1.31
   alpha-CEHC-glucuronide + H2O -> 3-carboxy-alpha-chromanol + glucuronate + H+  (cytosol)
   Genes: KL or GUSB
   Evidence: PMID 10191290, 11818531, 11087858, 10690708 Closed in the default model.